Vitamin B12 metabolism in Staphylococcus aureus M0660
Subsystem of AGORA2 Staphylococcus aureus M0660, a genome-scale metabolic model of Staphylococcus aureus M0660, version 2.01. It holds 11 reactions and 3 genes.

reaction | equation | compartment | EC | gene rule | PMID
CBIAT: Cobinamide adenyltransferase | ATP + Cobinamide + H+ <=> Adenosyl cobinamide + triphosphate(5-) | cytosol | 2.5.1.17 | - | -
ADOCBIK: Adenosyl cobinamide kinase | Adenosyl cobinamide + ATP => Adenosyl cobinamide phosphate + ADP + H+ | cytosol | 2.7.1.156 | - | -
ACBIPGT: Adenosyl cobinamide phosphate guanyltransferase | Adenosyl cobinamide phosphate + GTP + H+ => Adenosine-GDP-cobinamide + Diphosphate | cytosol | 2.7.1.156 | - | -
ADOCBLS: Adenosylcobalamin 5-phosphate synthase | Adenosine-GDP-cobinamide + N1-(alpha-D-ribosyl)-5,6-dimethylbenzimidazole => Adenosylcobalamin + GMP + H+ | cytosol | 3.1.3.73 | - | -
CBLAT: cob(I)alamin adenosyltransferase | ATP + Cob(I)alamin + H+ <=> Adenosylcobalamin + triphosphate(5-) | cytosol | 2.5.1.17 | - | -
CPPPGO2: Oxygen Independent coproporphyrinogen-III oxidase | 2 S-Adenosyl-L-methionine + Coproporphyrinogen III => 2 CO2 + 2 5-Deoxyadenosine + 2 L-methionine + Protoporphyrinogen IX | cytosol | 1.3.99.22 | - | -
RZ5PP: alpha-ribazole 5-phosphate phosphatase | N1-(5-Phospho-alpha-D-ribosyl)-5,6-dimethylbenzimidazole + H2O => phosphate + N1-(alpha-D-ribosyl)-5,6-dimethylbenzimidazole | cytosol | 3.1.3.- | - | -
UPP3MT3: S adenosyl L methionine uroporphyrinogen III C methyltransferase | S-Adenosyl-L-methionine + Uroporphyrinogen III <=> S-Adenosyl-L-homocysteine + H+ + Precorrin 1 | cytosol | - | B458_RS05265 | -
P1CM: S adenosyl L methionine precorrin 1 C methyltransferase | S-Adenosyl-L-methionine + Precorrin 1 <=> S-Adenosyl-L-homocysteine + dihydrosirohydrochlorin | cytosol | - | B458_RS05265 | -
SHCHD2: sirohydrochlorin dehydrogenase (NAD) | dihydrosirohydrochlorin + NAD+ => H+ + NADH + sirohydrochlorin | cytosol | 1.3.1.76, 2.1.1.107 | 1213722.3.234_2.peg or 1213722.3.449_1.peg | -
SHCHF: sirohydrochlorin ferrochelatase | Fe2+ + sirohydrochlorin => 3 H+ + Siroheme | cytosol | 2.1.1.107, 1.3.1.76, 4.99.1.4 | - | -

Genes: B458_RS05265, 1213722.3.234_2.peg, 1213722.3.449_1.peg